One subsystem of E. coli iJR904 (bioasp/meneco-pp), a genome-scale metabolic model of an organism or community that the file does not name: 17 reactions.
The model file names no subsystems; reactions are grouped by the subsystem or pathway that their identifiers have in BiGG, VMH, KEGG or MetaCyc, so a group may be only a fragment of its pathway.

1. Enolase, EC 4.2.1.11
   D-Glycerate 2-phosphate <=> Phosphoenolpyruvate + H2O  (cytosol)

2. Pyruvate kinase, EC 2.7.1.40
   ADP C10H12N5O10P2 + H+ + Phosphoenolpyruvate => Pyruvate + ATP C10H12N5O13P3  (cytosol)

3. Phosphoenolpyruvate synthase, EC 2.7.9.2
   ATP C10H12N5O13P3 + H2O + Pyruvate => Phosphoenolpyruvate + 2 H+ + Phosphate + AMP C10H12N5O7P  (cytosol)

4. Phosphoglycerate mutase, EC 5.4.2.1, 5.4.2.11, 5.4.2.12
   D-Glycerate 2-phosphate <=> 3-Phospho-D-glycerate  (cytosol)

5. Phosphoglycerate kinase, EC 2.7.2.3
   3-Phospho-D-glycerate + ATP C10H12N5O13P3 <=> ADP C10H12N5O10P2 + 3-Phospho-D-glyceroyl phosphate  (cytosol)

6. Glyceraldehyde-3-phosphate dehydrogenase, EC 1.2.1.12, 1.2.1.59
   Glyceraldehyde 3-phosphate + NAD+ + Phosphate <=> H+ + 3-Phospho-D-glyceroyl phosphate + NADH  (cytosol)

7. Fructose 6-phosphate aldolase, EC 4.1.2
   D-Fructose 6-phosphate <=> Glyceraldehyde 3-phosphate + Dihydroxyacetone  (cytosol)

8. Fructose-bisphosphate aldolase, EC 4.1.2.13
   D-Fructose 1,6-bisphosphate <=> Glyceraldehyde 3-phosphate + Dihydroxyacetone phosphate  (cytosol)

9. Triose-phosphate isomerase, EC 5.3.1.1
   Dihydroxyacetone phosphate <=> Glyceraldehyde 3-phosphate  (cytosol)

10. Fructose-bisphosphatase, EC 3.1.3.11
   D-Fructose 1,6-bisphosphate + H2O => Phosphate + D-Fructose 6-phosphate  (cytosol)

11. Phosphofructokinase, EC 2.7.1.11
   ATP C10H12N5O13P3 + D-Fructose 6-phosphate => ADP C10H12N5O10P2 + H+ + D-Fructose 1,6-bisphosphate  (cytosol)

12. Glucose-6-phosphate isomerase, EC 5.3.1.9
   D-Glucose 6-phosphate <=> D-Fructose 6-phosphate  (cytosol)

13. Glucose-1-phosphatase, EC 3.1.3.10
   D-Glucose 1-phosphate + H2O => Phosphate + glc-D  (cytosol)

14. Hexokinase (D-glucose:ATP), EC 2.7.1.1, 2.7.1.2
   ATP C10H12N5O13P3 + glc-D => ADP C10H12N5O10P2 + H+ + D-Glucose 6-phosphate  (cytosol)

15. Glycogen phosphorylase
   Glycogen C6H10O5 + Phosphate => D-Glucose 1-phosphate  (cytosol)

16. Glucose-1-phosphate adenylyltransferase, EC 2.7.7.27
   ATP C10H12N5O13P3 + D-Glucose 1-phosphate + H+ => ADPglucose C16H23N5O15P2 + Diphosphate  (cytosol)

17. Glycogen synthase (ADPGlc), EC 2.4.1.21
   ADPglucose C16H23N5O15P2 => Glycogen C6H10O5 + ADP C10H12N5O10P2 + H+  (cytosol)

Subsystem: Glycolysis / Gluconeogenesis